Fatty acid degradation - Acinetobacter sp. ASP199
KEGG pathway acaq00071
Organism: Acinetobacter sp. ASP199 (Prokaryotes > Bacteria > other Gammaproteobacteria > Acinetobacter)
Genes are placed on KEGG's reference pathway by orthology. The organism may not use every step.
Only part of this genome's gene assignments is listed here.
Class: Metabolism > Lipid metabolism

## beta-Oxidation (module M00087, complete in this genome)
(1) Palmitoyl-CoA => trans-Hexadec-2-enoyl-CoA. Palmitoyl-CoA + FAD <=> trans-Hexadec-2-enoyl-CoA + FADH2 (R01279, EC 1.3.99.-). Catalysed by acyl-CoA dehydrogenase: IHE35_04765.
(2) trans-Hexadec-2-enoyl-CoA <=> (S)-3-Hydroxyhexadecanoyl-CoA. (S)-3-Hydroxyhexadecanoyl-CoA <=> trans-Hexadec-2-enoyl-CoA + H2O (R04738, EC 4.2.1.17). Catalysed by 3-hydroxyacyl-CoA dehydrogenase / enoyl-CoA hydratase / 3-hydroxybutyryl-CoA epimerase / enoyl-CoA isomerase: fadB (IHE35_01090).
(3) (S)-3-Hydroxyhexadecanoyl-CoA <=> 3-Oxopalmitoyl-CoA. (S)-3-Hydroxyhexadecanoyl-CoA + NAD+ <=> 3-Oxopalmitoyl-CoA + NADH + H+ (R04737, EC 1.1.1.35). Catalysed by 3-hydroxyacyl-CoA dehydrogenase / enoyl-CoA hydratase / 3-hydroxybutyryl-CoA epimerase / enoyl-CoA isomerase: fadB.
(4) 3-Oxopalmitoyl-CoA <=> Tetradecanoyl-CoA + Acetyl-CoA. Tetradecanoyl-CoA + Acetyl-CoA <=> CoA + 3-Oxopalmitoyl-CoA (R03991, EC 2.3.1.16). Catalysed by acetyl-CoA acyltransferase: fadA (IHE35_01085).
(5) Tetradecanoyl-CoA => trans-Tetradec-2-enoyl-CoA. Tetradecanoyl-CoA + FAD <=> trans-Tetradec-2-enoyl-CoA + FADH2 (R03990, EC 1.3.99.-). Catalysed by acyl-CoA dehydrogenase: IHE35_04765.
(6) trans-Tetradec-2-enoyl-CoA <=> (S)-3-Hydroxytetradecanoyl-CoA. (S)-3-Hydroxytetradecanoyl-CoA <=> trans-Tetradec-2-enoyl-CoA + H2O (R04740, EC 4.2.1.17). Catalysed by 3-hydroxyacyl-CoA dehydrogenase / enoyl-CoA hydratase / 3-hydroxybutyryl-CoA epimerase / enoyl-CoA isomerase: fadB.
(7) (S)-3-Hydroxytetradecanoyl-CoA <=> 3-Oxotetradecanoyl-CoA. (S)-3-Hydroxytetradecanoyl-CoA + NAD+ <=> 3-Oxotetradecanoyl-CoA + NADH (R04739, EC 1.1.1.35). Catalysed by 3-hydroxyacyl-CoA dehydrogenase / enoyl-CoA hydratase / 3-hydroxybutyryl-CoA epimerase / enoyl-CoA isomerase: fadB.
(8) 3-Oxotetradecanoyl-CoA <=> Lauroyl-CoA + Acetyl-CoA. Lauroyl-CoA + Acetyl-CoA <=> CoA + 3-Oxotetradecanoyl-CoA (R03858, EC 2.3.1.16). Catalysed by acetyl-CoA acyltransferase: fadA.
(9) Lauroyl-CoA => 2-trans-Dodecenoyl-CoA. Lauroyl-CoA + FAD <=> 2-trans-Dodecenoyl-CoA + FADH2 (R03857, EC 1.3.99.-). Catalysed by acyl-CoA dehydrogenase: IHE35_04765.
(10) 2-trans-Dodecenoyl-CoA <=> (S)-3-Hydroxydodecanoyl-CoA. (S)-3-Hydroxydodecanoyl-CoA <=> 2-trans-Dodecenoyl-CoA + H2O (R04170, EC 4.2.1.17). Catalysed by 3-hydroxyacyl-CoA dehydrogenase / enoyl-CoA hydratase / 3-hydroxybutyryl-CoA epimerase / enoyl-CoA isomerase: fadB.
(11) (S)-3-Hydroxydodecanoyl-CoA <=> 3-Oxododecanoyl-CoA. (S)-3-Hydroxydodecanoyl-CoA + NAD+ <=> 3-Oxododecanoyl-CoA + NADH + H+ (R04741, EC 1.1.1.35). Catalysed by 3-hydroxyacyl-CoA dehydrogenase / enoyl-CoA hydratase / 3-hydroxybutyryl-CoA epimerase / enoyl-CoA isomerase: fadB.
(12) 3-Oxododecanoyl-CoA <=> Decanoyl-CoA + Acetyl-CoA. Decanoyl-CoA + Acetyl-CoA <=> CoA + 3-Oxododecanoyl-CoA (R04742, EC 2.3.1.16). Catalysed by acetyl-CoA acyltransferase: fadA.
(13) Decanoyl-CoA => trans-Dec-2-enoyl-CoA. Decanoyl-CoA + FAD <=> trans-Dec-2-enoyl-CoA + FADH2 (R04754, EC 1.3.99.-). Catalysed by acyl-CoA dehydrogenase: IHE35_04765.
(14) trans-Dec-2-enoyl-CoA <=> (S)-Hydroxydecanoyl-CoA. (S)-Hydroxydecanoyl-CoA <=> trans-Dec-2-enoyl-CoA + H2O (R04744, EC 4.2.1.17). Catalysed by 3-hydroxyacyl-CoA dehydrogenase / enoyl-CoA hydratase / 3-hydroxybutyryl-CoA epimerase / enoyl-CoA isomerase: fadB.
(15) (S)-Hydroxydecanoyl-CoA <=> 3-Oxodecanoyl-CoA. Reaction R04743.
(16) 3-Oxodecanoyl-CoA <=> Octanoyl-CoA + Acetyl-CoA. Octanoyl-CoA + Acetyl-CoA <=> CoA + 3-Oxodecanoyl-CoA (R03778, EC 2.3.1.16). Catalysed by acetyl-CoA acyltransferase: fadA.
(17) Octanoyl-CoA => trans-Oct-2-enoyl-CoA. Octanoyl-CoA + FAD <=> trans-Oct-2-enoyl-CoA + FADH2 (R03777, EC 1.3.99.-). Catalysed by acyl-CoA dehydrogenase: IHE35_04765.
(18) trans-Oct-2-enoyl-CoA <=> (S)-3-Hydroxyoctanoyl-CoA. (S)-3-Hydroxyoctanoyl-CoA <=> trans-Oct-2-enoyl-CoA + H2O (R04746, EC 4.2.1.17). Catalysed by 3-hydroxyacyl-CoA dehydrogenase / enoyl-CoA hydratase / 3-hydroxybutyryl-CoA epimerase / enoyl-CoA isomerase: fadB.
(19) (S)-3-Hydroxyoctanoyl-CoA <=> 3-Oxooctanoyl-CoA. (S)-3-Hydroxyoctanoyl-CoA + NAD+ <=> 3-Oxooctanoyl-CoA + NADH + H+ (R04745, EC 1.1.1.35). Catalysed by 3-hydroxyacyl-CoA dehydrogenase / enoyl-CoA hydratase / 3-hydroxybutyryl-CoA epimerase / enoyl-CoA isomerase: fadB.
(20) 3-Oxooctanoyl-CoA <=> Hexanoyl-CoA + Acetyl-CoA. Hexanoyl-CoA + Acetyl-CoA <=> CoA + 3-Oxooctanoyl-CoA (R04747, EC 2.3.1.16). Catalysed by acetyl-CoA acyltransferase: fadA.
(21) Hexanoyl-CoA => trans-Hex-2-enoyl-CoA. Hexanoyl-CoA + FAD <=> trans-Hex-2-enoyl-CoA + FADH2 (R04751, EC 1.3.99.-). Catalysed by acyl-CoA dehydrogenase: IHE35_04765.
(22) trans-Hex-2-enoyl-CoA <=> (S)-Hydroxyhexanoyl-CoA. (S)-Hydroxyhexanoyl-CoA <=> trans-Hex-2-enoyl-CoA + H2O (R04749, EC 4.2.1.17). Catalysed by 3-hydroxyacyl-CoA dehydrogenase / enoyl-CoA hydratase / 3-hydroxybutyryl-CoA epimerase / enoyl-CoA isomerase: fadB.
(23) (S)-Hydroxyhexanoyl-CoA <=> 3-Oxohexanoyl-CoA. (S)-Hydroxyhexanoyl-CoA + NAD+ <=> 3-Oxohexanoyl-CoA + NADH + H+ (R04748, EC 1.1.1.35). Catalysed by 3-hydroxyacyl-CoA dehydrogenase / enoyl-CoA hydratase / 3-hydroxybutyryl-CoA epimerase / enoyl-CoA isomerase: fadB.
(24) 3-Oxohexanoyl-CoA <=> Butanoyl-CoA + Acetyl-CoA. Acetyl-CoA + Butanoyl-CoA <=> CoA + 3-Oxohexanoyl-CoA (R01177, EC 2.3.1.16). Catalysed by acetyl-CoA acyltransferase: fadA.
(25) Butanoyl-CoA => Crotonoyl-CoA. Butanoyl-CoA + FAD <=> FADH2 + Crotonoyl-CoA (R01175, EC 1.3.99.-). Catalysed by acyl-CoA dehydrogenase: IHE35_04765.
(26) Crotonoyl-CoA <=> (S)-3-Hydroxybutanoyl-CoA. (S)-3-Hydroxybutanoyl-CoA <=> Crotonoyl-CoA + H2O (R03026, EC 4.2.1.17). Catalysed by 3-hydroxyacyl-CoA dehydrogenase / enoyl-CoA hydratase / 3-hydroxybutyryl-CoA epimerase / enoyl-CoA isomerase: fadB.
(27) (S)-3-Hydroxybutanoyl-CoA <=> Acetoacetyl-CoA. (S)-3-Hydroxybutanoyl-CoA + NAD+ <=> Acetoacetyl-CoA + NADH + H+ (R01975, EC 1.1.1.35). Catalysed by 3-hydroxyacyl-CoA dehydrogenase / enoyl-CoA hydratase / 3-hydroxybutyryl-CoA epimerase / enoyl-CoA isomerase: fadB.
(28) Acetoacetyl-CoA <=> Acetyl-CoA. 2 Acetyl-CoA <=> CoA + Acetoacetyl-CoA (R00238, EC 2.3.1.16). Catalysed by acetyl-CoA acyltransferase: fadA.

## Further reactions
  (S)-3-Hydroxybutanoyl-CoA <=> (R)-3-Hydroxybutanoyl-CoA (R03276, EC 5.1.2.3). Catalysed by 3-hydroxyacyl-CoA dehydrogenase / enoyl-CoA hydratase / 3-hydroxybutyryl-CoA epimerase / enoyl-CoA isomerase: fadB.
  cis,cis-3,6-Dodecadienoyl-CoA <=> trans,cis-Lauro-2,6-dienoyl-CoA (R04756, EC 5.3.3.8). Catalysed by 3-hydroxyacyl-CoA dehydrogenase / enoyl-CoA hydratase / 3-hydroxybutyryl-CoA epimerase / enoyl-CoA isomerase: fadB.

## Modules complete in this genome
  beta-Oxidation (M00087)
